AGORA2 Escherichia coli O104 H4 str 11 4632 C2: Glyoxylate and dicarboxylate metabolism
Organism: Escherichia coli O104 H4 str 11 4632 C2
20 reactions and 41 genes.

1. 2-Hydroxy-3-oxoadipate glyoxylate-lyase (carboxylating) (2H3OGL)
   2-Hydroxy-3-oxoadipate + CO2 ⇌ 2-Oxoglutarate + glyoxylate + H+  (cytosol)
   Genes: EULG_RS04315

2. glyoxalate carboligase (GLXCL), EC 4.1.1.47
   2 glyoxylate + H+ → 2-Hydroxy-3-oxopropanoate + CO2  (cytosol)
   Genes: WP_001096878.1 or EULG_RS14685

3. hydroxypyruvate isomerase (HPYRI), EC 5.3.1.22
   3-hydroxypyruvate ⇌ 2-Hydroxy-3-oxopropanoate  (cytosol)
   Genes: EULG_RS14680 or EULG_RS02025 or WP_000943556.1

4. tartronate semialdehyde reductase irreversible (TRSAR)
   2-Hydroxy-3-oxopropanoate + H+ + NADH → D-glycerate + NAD+  (cytosol)
   Genes: (EULG_RS24090 or WP_000765839.1 or EULG_RS14675 or WP_001303675.1) or (WP_000765839.1 or EULG_RS24090 or WP_001303675.1 or EULG_RS14675)

5. Glycerate Kinase (GLYCK2), EC 2.7.1.165, 2.7.1.31
   ATP + D-glycerate → D-Glycerate 2-phosphate + ADP + H+  (cytosol)
   Genes: EULG_RS08055 or WP_000789751.1 or EULG_RS03470

6. tartronate semialdehyde reductase, NADP (TRSARry), EC 1.1.1.60
   2-Hydroxy-3-oxopropanoate + H+ + NADPH ⇌ D-glycerate + NADP+  (cytosol)
   Genes: (EULG_RS14675 or WP_001303675.1 or EULG_RS24090 or WP_000765839.1) or (WP_000765839.1 or EULG_RS24090 or WP_001303675.1 or EULG_RS14675)

7. Glyoxylate Oxidase (GLXO1)
   glyoxylate + H2O + NAD+ → 2 H+ + NADH + oxalate(2-)  (cytosol)
   Genes: WP_000153502.1 or WP_001075711.1 or WP_000183978.1 or WP_000115944.1

8. Glyoxylate synthase, reversible (GLXS), EC 2.3.3.9
   CoA + H+ + L-malate ⇌ Acetyl-CoA + glyoxylate + H2O  (cytosol)
   Genes: 1068618.3.1218_44.peg or 1068618.3.83_45.peg

9. Formate Dehydrogenase (FDH), EC 1.2.1.2
   Formate + NAD+ → CO2 + NADH  (cytosol)
   Genes: EULG_RS09095 or (EULG_RS09110 or EULG_RS09105) or EULG_RS09100 or EULG_RS08970 or (EULG_RS19910 or EULG_RS19905) or EULG_RS19920 or EULG_RS19915 or EULG_RS19900

10. Glycolaldehyde dehydrogenase (GCALDDr), EC 1.2.1.21
   glycolaldehyde + H2O + NAD+ ⇌ glycolate + 2 H+ + NADH  (cytosol)
   Genes: EULG_RS09380

11. Glycolate oxidase (GLYCTO1), EC 1.1.3.15
   glycolate + O2 → glyoxylate + Hydrogen peroxide  (cytosol)
   Genes: WP_000026117.1 or (EULG_RS24805 and unknown gene)

12. Glycolate oxidase (GLYCTO2), EC 1.1.3.15
   glycolate + Ubiquinone-8 → glyoxylate + Ubiquinol-8  (cytosol)
   Genes: EULG_RS24815 and EULG_RS24805 and EULG_RS24810

13. Glycolate oxidase (GLYCTO3), EC 1.1.3.15
   glycolate + Menaquinone 8 → glyoxylate + Menaquinol 8  (cytosol)
   Genes: EULG_RS24815 and EULG_RS24805 and EULG_RS24810

14. Glycolate oxidase (GLYCTO4), EC 1.1.3.15
   2-Demethylmenaquinone 8 + glycolate → 2-Demethylmenaquinol 8 + glyoxylate  (cytosol)
   Genes: EULG_RS24810 and EULG_RS24805 and EULG_RS24815

15. lacaldehyde reductase (S-propane-1,2-diol forming) (LCARS), EC 1.1.1.77
   H+ + (S)-lactaldehyde + NADH ⇌ (S)-propane-1,2-diol + NAD+  (cytosol)
   Genes: (WP_000013588.1 or EULG_RS01705) or (EULG_RS01705 or WP_000013588.1)

16. Phosphoglycolate Phosphatase (PGLYCP), EC 3.1.3.18
   2-phosphonatoglycolate(3-) + H2O → glycolate + phosphate  (cytosol)
   Genes: EULG_RS22890 or WP_000032688.1

17. (R,R)-tartrate carboxy-lyase (D-glycerate-forming), irreversible (TARCGLYLi)
   H+ + L-tartrate → CO2 + D-glycerate  (cytosol)
   Genes: EULG_RS06990 and EULG_RS06990

18. L(+)-tartrate dehydratase (TARTD), EC 4.2.1.32
   L-tartrate → H2O + Oxaloacetate  (cytosol)
   Genes: EULG_RS24395 or EULG_RS24400

19. tartrate dehydrogenase (TARTRDH), EC 1.1.1.93
   NAD+ + L-tartrate ⇌ H+ + NADH + Oxaloglycolate  (cytosol)
   Genes: (EULG_RS06990 and EULG_RS06990) or EULG_RS06990

20. meso-Tartaric acid:NAD+ oxidoreductase (TARTRDH2), EC 1.1.1.93
   NAD+ + meso-Tartrate ⇌ H+ + NADH + Oxaloglycolate  (cytosol)
   Genes: (EULG_RS06990 and EULG_RS06990) or EULG_RS06990

Genes: EULG_RS04315, EULG_RS09095, EULG_RS09110, EULG_RS09105, EULG_RS09100, EULG_RS08970, EULG_RS19910, EULG_RS19905, EULG_RS19920, EULG_RS19915, EULG_RS19900, EULG_RS09380, WP_001096878.1, EULG_RS14685, WP_000153502.1, WP_001075711.1, WP_000183978.1, WP_000115944.1, 1068618.3.1218_44.peg, 1068618.3.83_45.peg, EULG_RS08055, WP_000789751.1, EULG_RS03470, WP_000026117.1, EULG_RS24805, EULG_RS24815, EULG_RS24810, EULG_RS14680, EULG_RS02025, WP_000943556.1, WP_000013588.1, EULG_RS01705, EULG_RS22890, WP_000032688.1, EULG_RS06990, EULG_RS24395, EULG_RS24400, EULG_RS24090, WP_000765839.1, EULG_RS14675, WP_001303675.1